ATP-driven transport in an organism or community that the file does not name
Subsystem of A3M17 (sirno/niche_expansion_data), a genome-scale metabolic model of an organism or community that the file does not name. It holds 3 reactions and 12 genes.
The model file names no subsystems; reactions are grouped by the subsystem or pathway that their identifiers have in BiGG, VMH, KEGG or MetaCyc, so a group may be only a fragment of its pathway.

1. L-arginine transport via ABC system, EC 3.6.3.21
   ATP [cytosol] + H2O [cytosol] + L-Arginine [extracellular space] -> ADP [cytosol] + L-Arginine [cytosol] + H+ [cytosol] + Phosphate [cytosol]
   Genes: SEED_fig_6666666_289164_peg_2678 or (SEED_fig_6666666_289164_peg_1631 and SEED_fig_6666666_289164_peg_3432) or (SEED_fig_6666666_289164_peg_3430 and SEED_fig_6666666_289164_peg_3433)

2. L-lysine transport via ABC system, EC 3.6.3.21
   ATP [cytosol] + H2O [cytosol] + L-Lysine [extracellular space] -> ADP [cytosol] + H+ [cytosol] + L-Lysine [cytosol] + Phosphate [cytosol]
   Genes: SEED_fig_6666666_289164_peg_3430 and SEED_fig_6666666_289164_peg_3433

3. L-threonine transport via ABC system
   ATP [cytosol] + H2O [cytosol] + L-Threonine [extracellular space] -> ADP [cytosol] + H+ [cytosol] + Phosphate [cytosol] + L-Threonine [cytosol]
   Genes: (SEED_fig_6666666_289164_peg_2386 and SEED_fig_6666666_289164_peg_3510 and SEED_fig_6666666_289164_peg_4073 and SEED_fig_6666666_289164_peg_4096) or (SEED_fig_6666666_289164_peg_3510 and SEED_fig_6666666_289164_peg_3511 and SEED_fig_6666666_289164_peg_3902 and SEED_fig_6666666_289164_peg_4097)

Genes: SEED_fig_6666666_289164_peg_2678, SEED_fig_6666666_289164_peg_1631, SEED_fig_6666666_289164_peg_3432, SEED_fig_6666666_289164_peg_3430, SEED_fig_6666666_289164_peg_3433, SEED_fig_6666666_289164_peg_2386, SEED_fig_6666666_289164_peg_3510, SEED_fig_6666666_289164_peg_4073, SEED_fig_6666666_289164_peg_4096, SEED_fig_6666666_289164_peg_3511, SEED_fig_6666666_289164_peg_3902, SEED_fig_6666666_289164_peg_4097